# Aminobenzoate degradation - Mycobacterium tuberculosis UT205
KEGG pathway mtd00627
Organism: Mycobacterium tuberculosis UT205 (Prokaryotes > Bacteria > Actinomycetota > Mycobacterium)
The steps and any description are KEGG's general ones. This genome's genes are matched to them by orthology.
Class: Metabolism > Xenobiotics biodegradation and metabolism

Reactions:
- Benzoyl phosphate => Benzoate. Benzoyl phosphate + H2O <=> Benzoate + Orthophosphate (R01421, EC 3.6.1.7). Catalysed by acylphosphatase: acyP (UDA_2922A).
- Hydroxylaminobenzene => 2-Aminophenol. 2-Aminophenol <=> Hydroxylaminobenzene (R05383, EC 5.4.4.1). Catalysed by (hydroxyamino)benzene mutase: hab (UDA_3078).
- Crotonoyl-CoA => (S)-3-Hydroxybutanoyl-CoA. (S)-3-Hydroxybutanoyl-CoA <=> Crotonoyl-CoA + H2O (R03026, EC 4.2.1.17). Catalysed by enoyl-CoA hydratase: echA8 (UDA_1070c), echA14 (UDA_2486), echA12 (UDA_1472), echA17 (UDA_3039c).
- Thiobenzamide => Thiobenzamide S-oxide. Thiobenzamide + Oxygen + NADPH + H+ <=> Thiobenzamide S-oxide + NADP+ + H2O (R07836, EC 1.14.13.-). Catalysed by monooxygenase: ethA (UDA_3854c), UDA_3083.
- Thiobenzamide S-oxide => Thiobenzamide S,S-dioxide. Thiobenzamide S-oxide + NADPH + H+ + Oxygen <=> Thiobenzamide S,S-dioxide + NADP+ + H2O (R07837, EC 1.14.13.-). Catalysed by monooxygenase: ethA, UDA_3083.
- Benzamide => Benzoate. Benzamide + H2O <=> Benzoate + Ammonia (R05590, EC 3.5.1.4). Catalysed by amidase: amiB2 (UDA_1263), amiA2 (UDA_2363), UDA_3175, amiC (UDA_2888c), amiD (UDA_3375).
